2-Acyl-sn-glycero-3-phosphoethanolamine (N-C14:0) metabolism (SMP0678920)

Organism: Bacteroides fragilis
Category: Metabolite Pathway / Metabolic
Propagated by homology from SMP0653515

Summary:
The metabolism of 1-Acyl-sn-glycero-3-phosphoethanolamine compounds represents a tightly coordinated sequence of biosynthetic and degradative processes that connect lipid metabolism with central carbon pathways such as glycolysis. The pathway typically begins with the formation of glycerol 3-phosphate, generated through the NADPH-dependent reduction of dihydroxyacetone phosphate (DHAP) by glycerol-3-phosphate dehydrogenase, linking the lipid pathway to glycolytic intermediates. This glycerol 3-phosphate then serves as a foundational scaffold for phospholipid biosynthesis. In the first acylation step, glycerol-3-phosphate acyltransferase transfers an acyl group from a corresponding acyl-CoA (such as lauroyl-, myristoyl-, or palmitoyl-CoA) to the sn-1 position, producing a lysophosphatidic acid (LysoPA) species. A second acyl chain, typically unsaturated, is added at the sn-2 position by 1-acylglycerol-3-phosphate O-acyltransferase, forming a fully acylated phosphatidic acid (PA). This PA is then activated by CDP-diglyceride synthetase using cytidine triphosphate (CTP) to yield CDP-diacylglycerol (CDP-DG), a key intermediate in the biosynthesis of phospholipids. Through the action of phosphatidylserine synthase, L-serine is incorporated to form phosphatidylserine (PS), which is subsequently decarboxylated by phosphatidylserine decarboxylase to produce phosphatidylethanolamine (PE). This PE can then undergo N-acylation of its ethanolamine headgroup, catalyzed by phospholipase A1, which transfers an additional acyl group (often saturated) from an acyl-CoA to form 1-Acyl-sn-glycero-3-phosphoethanolamine (N-acyl-PE). At this point, the N-acyl-PE molecule may function as a membrane-associated signaling or structural lipid. However, it can also be routed back into central metabolism. Glycerophosphoryl diester phosphodiesterase hydrolyzes the compound to yield 1-acyl-sn-glycerol 3-phosphate, ethanolamine, and a proton. The liberated ethanolamine is further catabolized by ethanolamine ammonia-lyase, which converts it into acetaldehyde and ammonia. Acetaldehyde is then oxidized by acetaldehyde dehydrogenase in the presence of NAD⁺ and Coenzyme A to form acetyl-CoA, a core metabolic intermediate that feeds directly into the TCA cycle or glycolysis via the acetyl-CoA.